Pathway: Glyoxylate and dicarboxylate metabolism - Methanosarcina siciliae HI350
KEGG pathway msz00630
Organism: Methanosarcina siciliae HI350 (Prokaryotes > Archaea > Methanobacteriota > Methanosarcina)
Projected from a reference pathway through KEGG orthologs, so not all of it need apply to this organism.
Class: Metabolism > Carbohydrate metabolism

Glyoxylate cycle (module M00012, partly present):
1. Acetyl-CoA + Oxaloacetate <=> Citrate. Citrate + CoA <=> Acetyl-CoA + H2O + Oxaloacetate (R00351, EC 2.3.3.1). Catalysed by citrate synthase: MSSIH_0202.
2. Citrate <=> cis-Aconitate. Citrate <=> cis-Aconitate + H2O (R01325, EC 4.2.1.3). Catalysed by aconitate hydratase: MSSIH_0203.
3. cis-Aconitate <=> Isocitrate. Isocitrate <=> cis-Aconitate + H2O (R01900, EC 4.2.1.3). Catalysed by aconitate hydratase: MSSIH_0203.
4. Isocitrate => Glyoxylate. Reaction R00479. No gene is listed for this step.
5. Acetyl-CoA + Glyoxylate => (S)-Malate. Reaction R00472 or R00473 then R10612. No gene is listed for this step.
6. (S)-Malate <=> Oxaloacetate. (S)-Malate + NAD+ <=> Oxaloacetate + NADH + H+ (R00342, EC 1.1.1.37). Catalysed by malate dehydrogenase: MSSIH_0701.

Further reactions:
  Acetyl-CoA => Acetoacetyl-CoA. 2 Acetyl-CoA <=> CoA + Acetoacetyl-CoA (R00238, EC 2.3.1.9). Catalysed by acetyl-CoA C-acetyltransferase: MSSIH_3315.
  D-Ribulose 1,5-bisphosphate => 2-Phosphoglycolate + 3-Phospho-D-glycerate. D-Ribulose 1,5-bisphosphate + Oxygen <=> 3-Phospho-D-glycerate + 2-Phosphoglycolate (R03140, EC 4.1.1.39). Catalysed by ribulose-bisphosphate carboxylase large chain: MSSIH_3750.
  2-Phosphoglycolate => Glycolate. 2-Phosphoglycolate + H2O <=> Glycolate + Orthophosphate (R01334, EC 3.1.3.18). Catalysed by phosphoglycolate phosphatase: MSSIH_1621; phosphoglycolate phosphatase: MSSIH_0967.
  Glycolate + Oxygen <=> Glyoxylate + Hydrogen peroxide (R00475, EC 1.1.3.15). Catalysed by glycolate dehydrogenase FAD-linked subunit: MSSIH_0029.
  Glycine => L-Serine. 5,10-Methylenetetrahydrofolate + Glycine + H2O <=> Tetrahydrofolate + L-Serine (R00945, EC 2.1.2.1). Catalysed by glycine hydroxymethyltransferase: MSSIH_1050.
  Glycolate => Glyoxylate. Glycolate + Acceptor <=> Glyoxylate + Reduced acceptor (R00476, EC 1.1.99.14). Catalysed by glycolate dehydrogenase FAD-linked subunit: MSSIH_0029.
  L-Glutamate => L-Glutamine. ATP + L-Glutamate + Ammonia <=> ADP + Orthophosphate + L-Glutamine (R00253, EC 6.3.1.2). Catalysed by glutamine synthetase: MSSIH_1398, MSSIH_3398.
  Acetate => Acetyl-CoA. ATP + Acetate + CoA <=> AMP + Diphosphate + Acetyl-CoA (R00235, EC 6.2.1.1). Catalysed by acetyl-CoA synthetase: MSSIH_1390.
  N-Formylderivatives => Formate. L-Formylkynurenine + H2O <=> Formate + L-Kynurenine (R01959, EC 3.5.1.9). Catalysed by arylformamidase: MSSIH_3096.
  meso-Tartaric acid <=> 2-Hydroxy-3-oxosuccinate. meso-Tartaric acid + NAD+ <=> 2-Hydroxy-3-oxosuccinate + NADH + H+ (R02545, EC 1.1.1.93). Catalysed by tartrate dehydrogenase/decarboxylase / D-malate dehydrogenase: MSSIH_0161.
  (R,R)-Tartaric acid <=> 2-Hydroxy-3-oxosuccinate. (R,R)-Tartaric acid + NAD+ <=> 2-Hydroxy-3-oxosuccinate + NADH + H+ (R06180, EC 1.1.1.93). Catalysed by tartrate dehydrogenase/decarboxylase / D-malate dehydrogenase: MSSIH_0161.

Modules complete in this genome:
  Pentose bisphosphate pathway (nucleoside degradation), archaea, nucleoside/NMP => 3-PGA/glycerone phosphate (M00968)
